Lactobacillus plantarum strain TL2766 (Tjmoutinho/Lactobacillus): Phenylalanine, tyrosine and tryptophan biosynthesis
Organism: Lactiplantibacillus plantarum
16 reactions and 15 genes.
The model file names no subsystems; reactions are grouped by the subsystem or pathway that their identifiers have in BiGG, VMH, KEGG or MetaCyc, so a group may be only a fragment of its pathway.

- ATP + Shikimate <-> ADP + H+ + 3-phosphoshikimate in the cytosol. ATP:shikimate 3-phosphotransferase (EC 2.7.1.71), encoded by 1590_._270_._peg_._1707.
- Phosphoenolpyruvate + 3-phosphoshikimate -> Phosphate + 5-O--1-Carboxyvinyl-3-phosphoshikimate in the cytosol. Phosphoenolpyruvate:3-phosphoshikimate 5-O-(1-carboxyvinyl)-transferase (EC 2.5.1.19), no gene assigned.
- 5-O--1-Carboxyvinyl-3-phosphoshikimate -> Phosphate + Chorismate in the cytosol. 5-O-(1-Carboxyvinyl)-3-phosphoshikimate phosphate-lyase (chorismate-forming) (EC 4.2.3.5), encoded by 1590_._270_._peg_._1711.
- L-Glutamine + Chorismate -> Pyruvate + L-Glutamate + H+ + Anthranilate in the cytosol. Chorismate pyruvate-lyase (amino-accepting) (EC 4.1.3.27), encoded by 1590_._270_._peg_._771.
- Anthranilate + PRPP -> PPi + H+ + N-5-phosphoribosyl-anthranilate in the cytosol. N-(5-Phospho-D-ribosyl)anthranilate:pyrophosphate phosphoribosyl-transferase (EC 2.4.2.18), encoded by 1590_._270_._peg_._773.
- N-5-phosphoribosyl-anthranilate <-> 1-(2-carboxyphenylamino)-1-deoxyribulose 5-phosphate in the cytosol. N-(5-Phospho-beta-D-ribosyl)anthranilate ketol-isomerase (EC 5.3.1.24), encoded by 1590_._270_._peg_._775.
- H+ + 1-(2-carboxyphenylamino)-1-deoxyribulose 5-phosphate -> H2O + CO2 + Indoleglycerol phosphate in the cytosol. 1-(2-Carboxyphenylamino)-1-deoxy-D-ribulose-5-phosphate carboxy-lyase(cyclizing) (EC 4.1.1.48), encoded by 1590_._270_._peg_._774.
- Indoleglycerol phosphate <-> Glyceraldehyde3-phosphate + indol in the cytosol. (1S,2R)-1-C-(indol-3-yl)glycerol 3-phosphate D-glyceraldehyde-3-phosphate-lyase (EC 4.1.2.8, 4.2.1.20), encoded by 1590_._270_._peg_._776 and 1590_._270_._peg_._777.
- L-Serine + indol -> H2O + L-Tryptophan in the cytosol. L-serine hydro-lyase (adding indole; L-tryptophan-forming) (EC 4.2.1.122, 4.2.1.20), encoded by 1590_._270_._peg_._776 and 1590_._270_._peg_._777.
- NH3 + Chorismate -> H2O + Pyruvate + H+ + Anthranilate in the cytosol. chorismate pyruvate-lyase (amino-accepting; anthranilate-forming) (EC 4.1.3.27), encoded by 1590_._270_._peg_._771.
- NAD + Prephenate -> NADH + CO2 + p-hydroxyphenylpyruvate in the cytosol. Prephenate:NAD+ oxidoreductase(decarboxylating) (EC 1.3.1.12), encoded by 1590_._270_._peg_._1708.
- NADP + Prephenate -> NADPH + CO2 + p-hydroxyphenylpyruvate in the cytosol. Prephenate:NADP+ oxidoreductase(decarboxylating) (EC 1.3.1.13), encoded by 1590_._270_._peg_._1708.
- NADP + Shikimate <-> NADPH + H+ + 3-Dehydroshikimate in the cytosol. Shikimate:NADP+ 3-oxidoreductase (EC 1.1.1.25, 1.1.1.282), encoded by 1590_._270_._peg_._2549 or 1590_._270_._peg_._2550 or 1590_._270_._peg_._2553.
- H2O + Phosphoenolpyruvate + D-Erythrose4-phosphate -> Phosphate + DAHP in the cytosol. Phosphoenolpyruvate:D-erythrose-4-phosphate C-(1-carboxyvinyl)transferase (phosphate hydrolysing, 2-carboxy-2-oxoethyl-forming) (EC 2.5.1.54, 4.1.2.15), encoded by 1590_._270_._peg_._1358.
- DAHP -> Phosphate + 5-Dehydroquinate in the cytosol. 2-Dehydro-3-deoxy-D-arabino-heptonate 7-phosphate phosphate-lyase (cyclyzing) (EC 4.2.3.4), encoded by 1590_._270_._peg_._1359.
- 5-Dehydroquinate -> H2O + 3-Dehydroshikimate in the cytosol. 3-Dehydroquinate hydro-lyase (EC 4.2.1.10), encoded by 1590_._270_._peg_._2554.